MGYG000317366.gff (ParkinsonLab/ChickenGIT_modeling): sucrose biosynthesis III
Organism: an organism or community that the file does not name
4 reactions and 1 gene.

reaction | equation | compartment | EC | gene rule | PMID
rxn00558_c0: D-glucose-6-phosphate aldose-ketose-isomerase | D-glucose-6-phosphate <=> D-fructose-6-phosphate | cytosol | 5.3.1.9 | MGYG000317366_8_37742_36444 | -
rxn02380_c0: beta-D-Glucose 6-phosphate ketol-isomerase | beta-D-Glucose 6-phosphate <=> D-fructose-6-phosphate | cytosol | 5.3.1.9 | MGYG000317366_8_37742_36444 | -
rxn01977_c0: alpha-D-Glucose 6-phosphate ketol-isomerase | D-glucose-6-phosphate <=> beta-D-Glucose 6-phosphate | cytosol | 5.3.1.9 | MGYG000317366_8_37742_36444 | -
rxn15364_c0: alpha-D-Glucose 6-phosphate ketol-isomerase | 6-O-phosphonato-alpha-D-glucopyranose <=> 6-O-phosphonato-beta-D-fructofuranose | cytosol | 5.3.1.9 | MGYG000317366_8_37742_36444 | -